Campylobacter jejuni subsp. jejuni CF93-6 (ModelSEED/ProjectNotebooks): Arginine and proline metabolism
Organism: Campylobacter jejuni subsp. jejuni
17 reactions and 15 genes.
The model file names no subsystems; reactions are grouped by the subsystem or pathway that their identifiers have in BiGG, VMH, KEGG or MetaCyc, so a group may be only a fragment of its pathway.

reaction | equation | compartment | EC | gene rule | PMID
L-Proline:NADP+ 5-oxidoreductase | NADP + L-Proline <=> 1-Pyrroline-5-carboxylate + NADPH + H+ | cytosol | 1.5.1.2 | peg_1074 | -
L-Proline:NAD+ 5-oxidoreductase | NAD + L-Proline <=> 1-Pyrroline-5-carboxylate + NADH + H+ | cytosol | 1.5.1.2 | peg_1074 | -
Proline dehydrogenase | FAD + L-Proline <=> 1-Pyrroline-5-carboxylate + FADH2 | cytosol | 1.5.99.8 | peg_1617 | -
N2-Acetyl-L-ornithine:2-oxoglutarate aminotransferase | 2-Oxoglutarate + N-Acetylornithine <=> L-Glutamate + 2-Acetamido-5-oxopentanoate | cytosol | 2.6.1.11 | peg_1358 | -
N2-Acetyl-L-ornithine:L-glutamate N-acetyltransferase | L-Glutamate + N-Acetylornithine <=> N-Acetyl-L-glutamate + Ornithine | cytosol | 2.3.1.35 | GAP | -
Carbamoyl-phosphate:L-ornithine carbamoyltransferase | Carbamoylphosphate + Ornithine => Citrulline + Phosphate + 2 H+ | cytosol | 2.1.3.3 | peg_1077 or peg_1718 | -
ATP:N-acetyl-L-glutamate 5-phosphotransferase | ATP + N-Acetyl-L-glutamate + H+ <=> ADP + n-acetylglutamyl-phosphate | cytosol | 2.7.2.8 | peg_1357 | -
N-Acetyl-L-glutamate-5-semialdehyde:NADP+ 5-oxidoreductase | n-acetylglutamyl-phosphate + NADPH => NADP + 2-Acetamido-5-oxopentanoate + Phosphate | cytosol | 1.2.1.38 | peg_1355 | -
ATP:L-glutamate 5-phosphotransferase | L-Glutamate + ATP + H+ <=> L-Glutamyl 5-phosphate + ADP | cytosol | 2.7.2.11 | peg_1233 | -
L-Glutamate-5-semialdehyde:NADP+ 5-oxidoreductase (phosphorylationg) | L-Glutamyl 5-phosphate + NADPH => NADP + L-Glutamate5-semialdehyde + Phosphate | cytosol | 1.2.1.41 | peg_546 | -
L-glutamate 5-semialdehyde dehydratase (spontaneous) | L-Glutamate5-semialdehyde => H2O + 1-Pyrroline-5-carboxylate + H+ | cytosol | - | none (spontaneous) | -
L-Glutamate 5-semialdehyde:NAD+ oxidoreductase | NAD + H2O + L-Glutamate5-semialdehyde <=> L-Glutamate + NADH + 2 H+ | cytosol | 1.2.1.88, 1.5.1.12 | peg_1617 | -
trans-4-Hydroxy-L-proline:NAD+ oxidoreductase | FAD + trans-4-Hydroxy-L-proline <=> 3-Hydroxy-L-1-pyrroline-5-carboxylate + FADH2 | cytosol | 1.5.-.- | peg_1617 | -
L-Arginine carboxy-lyase | L-Arginine + H+ => CO2 + Agmatine | cytosol | 4.1.1.19 | peg_962 | -
Agmatine iminohydrolase | H2O + Agmatine => NH3 + N-Carbamoylputrescine | cytosol | 3.5.3.12 | peg_1682 | -
N-Carbamoylputrescine amidohydrolase | H2O + N-Carbamoylputrescine + 2 H+ => NH3 + CO2 + Putrescine | cytosol | 3.5.1.53 | peg_1684 | -
Urea-1-carboxylate amidohydrolase | H2O + Allophanate + 3 H+ => 2 NH3 + 2 CO2 | cytosol | 3.5.1.54 | peg_1581 and peg_1580 | -

Genes: peg_1074, GAP, peg_1358, peg_1233, peg_1682, peg_1617, peg_1077, peg_1718, peg_546, peg_1357, peg_1684, peg_962, peg_1355, peg_1581, peg_1580